scfa_id (SysBioChalmers/nomenclature-toolbox): Reactions with no subsystem (part 1 of 3)
Organism: an organism or community that the file does not name
356 reactions and 185 genes.

1. Lysophospholipase L2 (2-acylglycerophosphoglycerol, n-C18:1), EC 3.1.1.5
   H2O + 2-Acyl-sn-glycero-3-phosphoglycerol octadec-11-enoyl <=> H+ + octadecenoate + Glycerophosphoglycerol  (cytosol)
   Genes: kb|g.84.peg.1815

2. Lysophospholipase L1 (2-acylglycerophosphoglycerol, n-C16:1) (periplasm), EC 3.1.1.5
   H2O + 1-Acyl-sn-glycero-3-phosphoglycerol hexadec-9-enoyl <=> H+ + Glycerophosphoglycerol + hexadecenoate  (cytosol)
   Genes: kb|g.84.peg.1815

3. Lysophospholipase L1 (2-acylglycerophosphoglycerol, n-C18:1) (periplasm), EC 3.1.1.5
   H2O + 1-Acyl-sn-glycero-3-phosphoglycerol octadec-11-enoyl <=> H+ + octadecenoate + Glycerophosphoglycerol  (cytosol)
   Genes: kb|g.84.peg.1815

4. Lysophospholipase L1 (2-acylglycerophosphoglycerol, n-C14:1) (periplasm), EC 3.1.1.5
   H2O + 1-Acyl-sn-glycero-3-phosphoglycerol tetradec-7-enoyl <=> H+ + Glycerophosphoglycerol + tetradecenoate  (cytosol)
   Genes: kb|g.84.peg.1815

5. Glycerophosphodiester phosphodiesterase (Glycerophosphoglycerol), EC 3.1.4.46
   H2O + Glycerophosphoglycerol <=> Glycerol-3-phosphate + Glycerol  (cytosol)
   Genes: kb|g.84.peg.1028 or kb|g.84.peg.2056

6. Lysophospholipase L1 (2-acylglycerophosphotidate, n-C16:1) (periplasm), EC 3.1.1.5
   H2O + 1-hexadec-9-enoyl-sn-glycerol 3-phosphate <=> H+ + hexadecenoate + Glycerol-3-phosphate  (cytosol)
   Genes: kb|g.84.peg.1815

7. Lysophospholipase L2 (2-acylglycerophosphotidate, n-C18:1), EC 3.1.1.5
   H2O + 2-octadec-11-enoyl-sn-glycerol 3-phosphate <=> H+ + octadecenoate + Glycerol-3-phosphate  (cytosol)
   Genes: kb|g.84.peg.1815

8. isoheptadecanoyl-CDPdiacylglycerol:sn-glycerol-3-phosphate 3-phosphatidyltransferase, EC 2.7.8.5
   Glycerol-3-phosphate + CDP-1,2-diisoheptadecanoylglycerol <=> CMP + Diisoheptadecanoylphosphatidylglycerophosphate  (cytosol)
   Genes: kb|g.84.peg.1428

9. isoheptadecanoyl-Phosphatidylglycerophosphate phosphohydrolase, EC 3.1.3.27
   H2O + Diisoheptadecanoylphosphatidylglycerophosphate => H+ + Phosphate + Diisoheptadecanoylphosphatidylglycerol  (cytosol)
   Genes: unknown gene

10. isoheptadecanoyl-cardiolipin synthase
   2 Diisoheptadecanoylphosphatidylglycerol <=> Glycerol + Isoheptadecanoylcardiolipin (B. subtilis)  (cytosol)
   Genes: kb|g.84.peg.1878 or kb|g.84.peg.749

11. isopentadecanoyl-cardiolipin synthase
   2 Diisopentadecanoylphosphatidylglycerol <=> Isopentadecanoylcardiolipin (B. subtilis) + Glycerol  (cytosol)
   Genes: kb|g.84.peg.1878 or kb|g.84.peg.749

12. palmitoyl-cardiolipin synthase
   2 Phosphatidylglycerol dihexadecanoyl <=> Glycerol + Palmitoylcardiolipin (B. subtilis)  (cytosol)
   Genes: kb|g.84.peg.1878 or kb|g.84.peg.749

13. anteisoheptadecanoyl-cardiolipin synthase
   2 Dianteisoheptadecanoylphosphatidylglycerol <=> Glycerol + Anteisoheptadecanoylcardiolipin (B. subtilis)  (cytosol)
   Genes: kb|g.84.peg.1878 or kb|g.84.peg.749

14. anteisopentadecanoyl-cardiolipin synthase
   2 Dianteisopentadecanoylphosphatidylglycerol <=> Glycerol + Anteisopentadecanoylcardiolipin (B. subtilis)  (cytosol)
   Genes: kb|g.84.peg.1878 or kb|g.84.peg.749

15. myristoyl-cardiolipin synthase
   2 Phosphatidylglycerol ditetradecanoyl <=> Glycerol + Myristoylcardiolipin (B. subtilis)  (cytosol)
   Genes: kb|g.84.peg.1878 or kb|g.84.peg.749

16. isohexadecanoyl-cardiolipin synthase
   2 Diisohexadecanoylphosphatidylglycerol <=> Glycerol + Isohexadecanoylcardiolipin (B. subtilis)  (cytosol)
   Genes: kb|g.84.peg.1878 or kb|g.84.peg.749

17. isotetradecanoyl-cardiolipin synthase
   2 Diisotetradecanoylphosphatidylglycerol <=> Glycerol + Isotetradecanoylcardiolipin (B. subtilis)  (cytosol)
   Genes: kb|g.84.peg.1878 or kb|g.84.peg.749

18. stearoyl-cardiolipin synthase
   2 Phosphatidylglycerol dioctadecanoyl <=> Glycerol + Stearoylcardiolipin (B. subtilis)  (cytosol)
   Genes: kb|g.84.peg.1878 or kb|g.84.peg.749

19. anteisoheptadecanoyl-glycerol-3-phosphate O-acyltransferase, EC 2.3.1.15
   fa12coa + Glycerol-3-phosphate => 1-anteisoheptadecanoyl-sn-glycerol 3-phosphate + CoA  (cytosol)
   Genes: (kb|g.84.peg.1433) and (kb|g.84.peg.1818)

20. anteisoheptadecanoyl-1-acylglycerol-3-phosphate O-acyltransferase, EC 2.3.1.51
   1-anteisoheptadecanoyl-sn-glycerol 3-phosphate + fa12coa => 1,2-dianteisoheptadecanoyl-sn-glycerol 3-phosphate + CoA  (cytosol)
   Genes: kb|g.84.peg.1994

21. anteisoheptadecanoyl-phosphatidate cytidylyltransferase, EC 2.7.7.41
   1,2-dianteisoheptadecanoyl-sn-glycerol 3-phosphate + CTP <=> PPi + CDP-1,2-dianteisoheptadecanoylglycerol  (cytosol)
   Genes: kb|g.84.peg.1109

22. anteisoheptadecanoyl-CDPdiacylglycerol-serine O-phosphatidyltransferase, EC 2.7.8.8
   L-Serine + CDP-1,2-dianteisoheptadecanoylglycerol => H+ + CMP + Dianteisoheptadecanoylphosphatidylserine  (cytosol)
   Genes: kb|g.84.peg.1436

23. anteisoheptadecanoyl-phosphatidylserine decarboxylase, EC 4.1.1.65
   2 H+ + Dianteisoheptadecanoylphosphatidylserine <=> CO2 + Dianteisoheptadecanoylphosphatidylethanolamine  (cytosol)
   Genes: kb|g.84.peg.1967

24. anteisoheptadecanoyl-CDPdiacylglycerol:sn-glycerol-3-phosphate 3-phosphatidyltransferase, EC 2.7.8.5
   Glycerol-3-phosphate + CDP-1,2-dianteisoheptadecanoylglycerol <=> CMP + Dianteisoheptadecanoylphosphatidylglycerophosphate  (cytosol)
   Genes: kb|g.84.peg.1428

25. anteisoheptadecanoyl-Phosphatidylglycerophosphate phosphohydrolase, EC 3.1.3.27
   H2O + Dianteisoheptadecanoylphosphatidylglycerophosphate => H+ + Phosphate + Dianteisoheptadecanoylphosphatidylglycerol  (cytosol)
   Genes: unknown gene

26. anteisoheptadecanoyl-Diacylglycerol kinase, EC 2.7.1.107
   ATP + 1,2-Dianteisoheptadecanoyl-sn-glycerol <=> ADP + 1,2-dianteisoheptadecanoyl-sn-glycerol 3-phosphate  (cytosol)
   Genes: kb|g.84.peg.1359

27. Lysophospholipase L2 (2-acylglycerophosphotidate, n-C18:0), EC 3.1.1.5
   H2O + 2-octadecanoyl-sn-glycerol 3-phosphate <=> H+ + Glycerol-3-phosphate + ocdca  (cytosol)
   Genes: kb|g.84.peg.1815

28. myristoyl-glycerol-3-phosphate O-acyltransferase, EC 2.3.1.15
   Glycerol-3-phosphate + Myristoyl-CoA => CoA + 1-tetradecanoyl-sn-glycerol 3-phosphate  (cytosol)
   Genes: (kb|g.84.peg.1433) and (kb|g.84.peg.1818)

29. myristoyl-1-acylglycerol-3-phosphate O-acyltransferase, EC 2.3.1.51
   1-tetradecanoyl-sn-glycerol 3-phosphate + Myristoyl-CoA => CoA + 1,2-ditetradecanoyl-sn-glycerol 3-phosphate  (cytosol)
   Genes: kb|g.84.peg.1994

30. diacylglycerol kinase (n-C14:0), EC 2.7.1.107
   ATP + 1,2-Diacyl-sn-glycerol ditetradecanoyl <=> ADP + 1,2-ditetradecanoyl-sn-glycerol 3-phosphate  (cytosol)
   Genes: kb|g.84.peg.1359

31. CDP-diacylglycerol synthetase (n-C14:0), EC 2.7.7.41
   CTP + 1,2-ditetradecanoyl-sn-glycerol 3-phosphate <=> PPi + CDP-1,2-ditetradecanoylglycerol  (cytosol)
   Genes: kb|g.84.peg.1109

32. Phosphatidylserine syntase (n-C14:0), EC 2.7.8.8
   L-Serine + CDP-1,2-ditetradecanoylglycerol => H+ + CMP + phosphatidylserine ditetradecanoyl  (cytosol)
   Genes: kb|g.84.peg.1436

33. Phosphatidylserine decarboxylase (n-C14:0), EC 4.1.1.65
   2 H+ + phosphatidylserine ditetradecanoyl <=> CO2 + phosphatidylethanolamine ditetradecanoyl  (cytosol)
   Genes: kb|g.84.peg.1967

34. Phosphatidylglycerol synthase (n-C14:0), EC 2.7.8.5
   Glycerol-3-phosphate + CDP-1,2-ditetradecanoylglycerol <=> CMP + Phosphatidylglycerophosphate ditetradecanoyl  (cytosol)
   Genes: kb|g.84.peg.1428

35. Lysophospholipase L1 (2-acylglycerophosphotidate, n-C14:0) (periplasm), EC 3.1.1.5
   H2O + 1-tetradecanoyl-sn-glycerol 3-phosphate <=> H+ + Glycerol-3-phosphate + Myristic acid  (cytosol)
   Genes: kb|g.84.peg.1815

36. glycerol-3-phosphate acyltransferase (C16:0), EC 2.3.1.15
   Glycerol-3-phosphate + Palmitoyl-ACP => ACP + 1-hexadecanoyl-sn-glycerol 3-phosphate  (cytosol)
   Genes: (kb|g.84.peg.1433) and (kb|g.84.peg.1818)

37. 2-methylpropionyl-CoA:[acyl-carrier-protein] transferase, EC 2.3.1.0
   ACP + Isobutyryl-CoA <=> CoA + isobutyryl-ACP  (cytosol)
   Genes: kb|g.84.peg.1594

38. 2-methylpropionyl-ACP:malonyl-[acyl-carrier-protein] C-acyltransferase (decarboxylating), EC 2.3.1.0
   H+ + isobutyryl-ACP + Malonyl-acyl-carrierprotein- => CO2 + ACP + 4-methyl-3-oxo-pentanoyl-ACP  (cytosol)
   Genes: (kb|g.84.peg.1158 or kb|g.84.peg.1369) and (kb|g.84.peg.1895)

39. 13-methyl-tetra-decanoyl-ACP:[acyl-carrier-protein] transferase, EC 2.3.1.0
   CoA + 13-methyl-tetra-decanoyl-ACP <=> ACP + fa3coa  (cytosol)
   Genes: kb|g.84.peg.1594

40. isopentadecanoyl-1-acylglycerol-3-phosphate O-acyltransferase, EC 2.3.1.51
   fa3coa + 1-isopentadecanoyl-sn-glycerol 3-phosphate => CoA + 1,2-diisopentadecanoyl-sn-glycerol 3-phosphate  (cytosol)
   Genes: kb|g.84.peg.1994

41. isopentadecanoyl-Diacylglycerol kinase, EC 2.7.1.107
   ATP + 1,2-Diisopentadecanoyl-sn-glycerol <=> ADP + 1,2-diisopentadecanoyl-sn-glycerol 3-phosphate  (cytosol)
   Genes: kb|g.84.peg.1359

42. isopentadecanoyl-phosphatidate cytidylyltransferase, EC 2.7.7.41
   CTP + 1,2-diisopentadecanoyl-sn-glycerol 3-phosphate <=> PPi + CDP-1,2-diisopentadecanoylglycerol  (cytosol)
   Genes: kb|g.84.peg.1109

43. isopentadecanoyl-CDPdiacylglycerol-serine O-phosphatidyltransferase, EC 2.7.8.8
   L-Serine + CDP-1,2-diisopentadecanoylglycerol => H+ + CMP + Diisopentadecanoylphosphatidylserine  (cytosol)
   Genes: kb|g.84.peg.1436

44. isopentadecanoyl-phosphatidylserine decarboxylase, EC 4.1.1.65
   2 H+ + Diisopentadecanoylphosphatidylserine <=> CO2 + Diisopentadecanoylphosphatidylethanolamine  (cytosol)
   Genes: kb|g.84.peg.1967

45. isopentadecanoyl-CDPdiacylglycerol:sn-glycerol-3-phosphate 3-phosphatidyltransferase, EC 2.7.8.5
   Glycerol-3-phosphate + CDP-1,2-diisopentadecanoylglycerol <=> CMP + Diisopentadecanoylphosphatidylglycerophosphate  (cytosol)
   Genes: kb|g.84.peg.1428

46. isopentadecanoyl-glycerol-3-phosphate O-acyltransferase, EC 2.3.1.15
   Glycerol-3-phosphate + fa3coa => CoA + 1-isopentadecanoyl-sn-glycerol 3-phosphate  (cytosol)
   Genes: (kb|g.84.peg.1433) and (kb|g.84.peg.1818)

47. 14-methyl-hexa-decanoyl-ACP:[acyl-carrier-protein] transferase, EC 2.3.1.0
   CoA + 14-methyl-hexa-decanoyl-ACP <=> fa12coa + ACP  (cytosol)
   Genes: kb|g.84.peg.1594

48. stearyl-ACP:[acyl-carrier-protein] transferase, EC 2.3.1.3
   CoA + Octodecanoyl-ACP <=> ACP + strcoa  (cytosol)
   Genes: kb|g.84.peg.1594

49. stearoyl-1-acylglycerol-3-phosphate O-acyltransferase, EC 2.3.1.51
   1-octadecanoyl-sn-glycerol 3-phosphate + strcoa => CoA + 1,2-dioctadecanoyl-sn-glycerol 3-phosphate  (cytosol)
   Genes: kb|g.84.peg.1994

50. CDP-diacylglycerol synthetase (n-C18:0), EC 2.7.7.41
   CTP + 1,2-dioctadecanoyl-sn-glycerol 3-phosphate <=> PPi + CDP-1,2-dioctadecanoylglycerol  (cytosol)
   Genes: kb|g.84.peg.1109

51. Phosphatidylserine syntase (n-C18:0), EC 2.7.8.8
   L-Serine + CDP-1,2-dioctadecanoylglycerol => H+ + CMP + phosphatidylserine dioctadecanoyl  (cytosol)
   Genes: kb|g.84.peg.1436

52. Phosphatidylserine decarboxylase (n-C18:0), EC 4.1.1.65
   2 H+ + phosphatidylserine dioctadecanoyl <=> CO2 + phosphatidylethanolamine dioctadecanoyl  (cytosol)
   Genes: kb|g.84.peg.1967

53. Phosphatidylglycerol synthase (n-C18:0), EC 2.7.8.5
   Glycerol-3-phosphate + CDP-1,2-dioctadecanoylglycerol <=> CMP + Phosphatidylglycerophosphate dioctadecanoyl  (cytosol)
   Genes: kb|g.84.peg.1428

54. diacylglycerol kinase (n-C18:0), EC 2.7.1.107
   ATP + 1,2-Diacyl-sn-glycerol dioctadecanoyl <=> ADP + 1,2-dioctadecanoyl-sn-glycerol 3-phosphate  (cytosol)
   Genes: kb|g.84.peg.1359

55. stearoyl-CoA desaturase (n-C18:0CoA -> n-C18:1CoA)
   H+ + NADPH + O2 + strcoa => 2 H2O + NADP + Octadecenoyl-CoA  (cytosol)
   Genes: unknown gene

56. Fatty acid oxidation (double bond on even num. carbon), peroxisomal
   8 CoA + 8 H2O + NADPH + 8 NAD + 8 O2 + Octadecenoyl-CoA => 7 H+ + 9 Acetyl-CoA + NADP + 8 NADH + 8 H2O2  (cytosol)
   Genes: unknown gene

57. Acetyl-CoA:carbon-dioxide ligase (ADP-forming), EC 6.4.1.2
   Acetyl-CoA + Carboxybiotin-carboxyl-carrier protein => Malonyl-CoA + Holo-[carboxylase]  (cytosol)
   Genes: (kb|g.84.peg.1530) and (kb|g.84.peg.1565)

58. biotin-carboxyl-carrier-protein:carbon-dioxide ligase (ADP-forming), EC 6.3.4.14
   ATP + H2CO3 + Holo-[carboxylase] <=> H+ + ADP + Phosphate + Carboxybiotin-carboxyl-carrier protein  (cytosol)
   Genes: (kb|g.84.peg.1263) and (kb|g.84.peg.1390) and (kb|g.84.peg.1998 or kb|g.84.peg.1112)

59. 3-methylbutanoyl-CoA:[acyl-carrier-protein] transferase, EC 2.3.1.0
   ACP + Isovaleryl-CoA <=> CoA + isovaleryl-ACP  (cytosol)
   Genes: kb|g.84.peg.1594

60. 3-methylbutanoyl-ACP:malonyl-[acyl-carrier-protein] C-acyltransferase (decarboxylating), EC 2.3.1.0
   H+ + Malonyl-acyl-carrierprotein- + isovaleryl-ACP => CO2 + ACP + 5-methyl-3-oxo-hexanoyl-ACP  (cytosol)
   Genes: (kb|g.84.peg.1158 or kb|g.84.peg.1369) and (kb|g.84.peg.1895)

61. 14-methyl-pentadecanoyl-ACP:[acyl-carrier-protein] transferase, EC 2.3.1.0
   CoA + 14-methyl-pentadecanoyl-ACP <=> ACP + fa6coa  (cytosol)
   Genes: kb|g.84.peg.1594

62. isohexadecanoyl-1-acylglycerol-3-phosphate O-acyltransferase, EC 2.3.1.51
   1-isohexadecanoyl-sn-glycerol 3-phosphate + fa6coa => CoA + 1,2-diisohexadecanoyl-sn-glycerol 3-phosphate  (cytosol)
   Genes: kb|g.84.peg.1994

63. isohexadecanoyl-phosphatidate cytidylyltransferase, EC 2.7.7.41
   1,2-diisohexadecanoyl-sn-glycerol 3-phosphate + CTP <=> PPi + CDP-1,2-diisohexadecanoylglycerol  (cytosol)
   Genes: kb|g.84.peg.1109

64. isohexadecanoyl-CDPdiacylglycerol:sn-glycerol-3-phosphate 3-phosphatidyltransferase, EC 2.7.8.5
   Glycerol-3-phosphate + CDP-1,2-diisohexadecanoylglycerol <=> CMP + Diisohexadecanoylphosphatidylglycerophosphate  (cytosol)
   Genes: kb|g.84.peg.1428

65. isohexadecanoyl-CDPdiacylglycerol-serine O-phosphatidyltransferase, EC 2.7.8.8
   L-Serine + CDP-1,2-diisohexadecanoylglycerol => H+ + CMP + Diisohexadecanoylphosphatidylserine  (cytosol)
   Genes: kb|g.84.peg.1436

66. isohexadecanoyl-phosphatidylserine decarboxylase, EC 4.1.1.65
   2 H+ + Diisohexadecanoylphosphatidylserine <=> CO2 + Diisohexadecanoylphosphatidylethanolamine  (cytosol)
   Genes: kb|g.84.peg.1967

67. isohexadecanoyl-Diacylglycerol kinase, EC 2.7.1.107
   ATP + 1,2-Diisohexadecanoyl-sn-glycerol <=> ADP + 1,2-diisohexadecanoyl-sn-glycerol 3-phosphate  (cytosol)
   Genes: kb|g.84.peg.1359

68. isohexadecanoyl-glycerol-3-phosphate O-acyltransferase, EC 2.3.1.15
   Glycerol-3-phosphate + fa6coa => CoA + 1-isohexadecanoyl-sn-glycerol 3-phosphate  (cytosol)
   Genes: (kb|g.84.peg.1433) and (kb|g.84.peg.1818)

69. 12-methyl-tridecanoyl-ACP:[acyl-carrier-protein] transferase, EC 2.3.1.0
   CoA + 12-methyl-tridecanoyl-ACP <=> ACP + fa1coa  (cytosol)
   Genes: kb|g.84.peg.1594

70. isotetradecanoyl-glycerol-3-phosphate O-acyltransferase, EC 2.3.1.15
   Glycerol-3-phosphate + fa1coa => CoA + 1-isotetradecanoyl-sn-glycerol 3-phosphate  (cytosol)
   Genes: (kb|g.84.peg.1433) and (kb|g.84.peg.1818)

71. isotetradecanoyl-1-acylglycerol-3-phosphate O-acyltransferase, EC 2.3.1.51
   fa1coa + 1-isotetradecanoyl-sn-glycerol 3-phosphate => CoA + 1,2-diisotetradecanoyl-sn-glycerol 3-phosphate  (cytosol)
   Genes: kb|g.84.peg.1994

72. isotetradecanoyl-Diacylglycerol kinase, EC 2.7.1.107
   ATP + 1,2-Diisotetradecanoyl-sn-glycerol <=> ADP + 1,2-diisotetradecanoyl-sn-glycerol 3-phosphate  (cytosol)
   Genes: kb|g.84.peg.1359

73. isotetradecanoyl-phosphatidate cytidylyltransferase, EC 2.7.7.41
   CTP + 1,2-diisotetradecanoyl-sn-glycerol 3-phosphate <=> PPi + CDP-1,2-diisotetradecanoylglycerol  (cytosol)
   Genes: kb|g.84.peg.1109

74. isotetradecanoyl-CDPdiacylglycerol:sn-glycerol-3-phosphate 3-phosphatidyltransferase, EC 2.7.8.5
   Glycerol-3-phosphate + CDP-1,2-diisotetradecanoylglycerol <=> CMP + Diisotetradecanoylphosphatidylglycerophosphate  (cytosol)
   Genes: kb|g.84.peg.1428

75. isotetradecanoyl-CDPdiacylglycerol-serine O-phosphatidyltransferase, EC 2.7.8.8
   L-Serine + CDP-1,2-diisotetradecanoylglycerol => H+ + CMP + Diisotetradecanoylphosphatidylserine  (cytosol)
   Genes: kb|g.84.peg.1436

76. isotetradecanoyl-phosphatidylserine decarboxylase, EC 4.1.1.65
   2 H+ + Diisotetradecanoylphosphatidylserine <=> CO2 + Diisotetradecanoylphosphatidylethanolamine  (cytosol)
   Genes: kb|g.84.peg.1967

77. 12-methyl-tetra-decanoyl-ACP:[acyl-carrier-protein] transferase, EC 2.3.1.0
   CoA + 12-methyl-tetra-decanoyl-ACP <=> ACP + fa4coa  (cytosol)
   Genes: kb|g.84.peg.1594

78. anteisopentadecanoyl-glycerol-3-phosphate O-acyltransferase, EC 2.3.1.15
   Glycerol-3-phosphate + fa4coa => CoA + 1-anteisopentadecanoyl-sn-glycerol 3-phosphate  (cytosol)
   Genes: (kb|g.84.peg.1433) and (kb|g.84.peg.1818)

79. anteisopentadecanoyl-1-acylglycerol-3-phosphate O-acyltransferase, EC 2.3.1.51
   fa4coa + 1-anteisopentadecanoyl-sn-glycerol 3-phosphate => CoA + 1,2-dianteisopentadecanoyl-sn-glycerol 3-phosphate  (cytosol)
   Genes: kb|g.84.peg.1994

80. anteisopentadecanoyl-Diacylglycerol kinase, EC 2.7.1.107
   ATP + 1,2-Dianteisopentadecanoyl-sn-glycerol <=> ADP + 1,2-dianteisopentadecanoyl-sn-glycerol 3-phosphate  (cytosol)
   Genes: kb|g.84.peg.1359

81. anteisopentadecanoyl-phosphatidate cytidylyltransferase, EC 2.7.7.41
   CTP + 1,2-dianteisopentadecanoyl-sn-glycerol 3-phosphate <=> PPi + CDP-1,2-dianteisopentadecanoylglycerol  (cytosol)
   Genes: kb|g.84.peg.1109

82. anteisopentadecanoyl-CDPdiacylglycerol-serine O-phosphatidyltransferase, EC 2.7.8.8
   L-Serine + CDP-1,2-dianteisopentadecanoylglycerol => H+ + CMP + Dianteisopentadecanoylphosphatidylserine  (cytosol)
   Genes: kb|g.84.peg.1436

83. anteisopentadecanoyl-phosphatidylserine decarboxylase, EC 4.1.1.65
   2 H+ + Dianteisopentadecanoylphosphatidylserine <=> CO2 + Dianteisopentadecanoylphosphatidylethanolamine  (cytosol)
   Genes: kb|g.84.peg.1967

84. anteisopentadecanoyl-CDPdiacylglycerol:sn-glycerol-3-phosphate 3-phosphatidyltransferase, EC 2.7.8.5
   Glycerol-3-phosphate + CDP-1,2-dianteisopentadecanoylglycerol <=> CMP + Dianteisopentadecanoylphosphatidylglycerophosphate  (cytosol)
   Genes: kb|g.84.peg.1428

85. 2-methylbutanoyl-CoA:[acyl-carrier-protein] transferase, EC 2.3.1.0
   ACP + 2-Methylbutyryl-CoA <=> CoA + 2-methylbutyryl-ACP  (cytosol)
   Genes: kb|g.84.peg.1594

86. 4-methyl-3-oxo-hexanoyl-ACP:malonyl-[acyl-carrier-protein] C-acyltransferase (decarboxylating), EC 2.3.1.0
   H+ + Malonyl-acyl-carrierprotein- + 2-methylbutyryl-ACP => CO2 + ACP + 4-methyl-3-oxo-hexanoyl-ACP  (cytosol)
   Genes: (kb|g.84.peg.1158 or kb|g.84.peg.1369) and (kb|g.84.peg.1895)

87. tetradecanoyl-ACP:[acyl-carrier-protein] transferase
   CoA + Myristoyl-ACP <=> ACP + Myristoyl-CoA  (cytosol)
   Genes: kb|g.84.peg.1594

88. 15-methyl-hexa-decanoyl-ACP:[acyl-carrier-protein] transferase, EC 2.3.1.0
   CoA + 15-methyl-hexa-decanoyl-ACP <=> ACP + fa11coa  (cytosol)
   Genes: kb|g.84.peg.1594

89. isoheptadecanoyl-1-acylglycerol-3-phosphate O-acyltransferase, EC 2.3.1.51
   fa11coa + 1-isoheptadecanoyl-sn-glycerol 3-phosphate => CoA + 1,2-diisoheptadecanoyl-sn-glycerol 3-phosphate  (cytosol)
   Genes: kb|g.84.peg.1994

90. isoheptadecanoyl-Diacylglycerol kinase, EC 2.7.1.107
   ATP + 1,2-Diisoheptadecanoyl-sn-glycerol <=> ADP + 1,2-diisoheptadecanoyl-sn-glycerol 3-phosphate  (cytosol)
   Genes: kb|g.84.peg.1359

91. isoheptadecanoyl-phosphatidate cytidylyltransferase, EC 2.7.7.41
   CTP + 1,2-diisoheptadecanoyl-sn-glycerol 3-phosphate <=> PPi + CDP-1,2-diisoheptadecanoylglycerol  (cytosol)
   Genes: kb|g.84.peg.1109

92. isoheptadecanoyl-CDPdiacylglycerol-serine O-phosphatidyltransferase, EC 2.7.8.8
   L-Serine + CDP-1,2-diisoheptadecanoylglycerol => H+ + CMP + Diisoheptadecanoylphosphatidylserine  (cytosol)
   Genes: kb|g.84.peg.1436

93. isoheptadecanoyl-phosphatidylserine decarboxylase, EC 4.1.1.65
   2 H+ + Diisoheptadecanoylphosphatidylserine <=> CO2 + Diisoheptadecanoylphosphatidylethanolamine  (cytosol)
   Genes: kb|g.84.peg.1967

94. isoheptadecanoyl-glycerol-3-phosphate O-acyltransferase, EC 2.3.1.15
   Glycerol-3-phosphate + fa11coa => CoA + 1-isoheptadecanoyl-sn-glycerol 3-phosphate  (cytosol)
   Genes: (kb|g.84.peg.1433) and (kb|g.84.peg.1818)

95. 4-methyl-3-oxo-hexanoyl-ACP:NADP+ oxidoreductase, EC 1.1.1.0
   H+ + NADPH + 4-methyl-3-oxo-hexanoyl-ACP <=> NADP + 4-methyl-3-hydroxy-hexanoyl-ACP  (cytosol)
   Genes: kb|g.84.peg.1331 or kb|g.84.peg.302 or kb|g.84.peg.1899

96. 4-methyl-3-hydroxy-hexanoyl-ACP hydro-lyase, EC 4.2.1.0
   4-methyl-3-hydroxy-hexanoyl-ACP => H2O + 4-methyl-trans-hex-2-enoyl-ACP  (cytosol)
   Genes: unknown gene

97. 4-methyl-trans-hex-2-enoyl-ACP:NAD+ oxidoreductase (A-specific), EC 1.3.1.0
   H+ + NADH + 4-methyl-trans-hex-2-enoyl-ACP => NAD + 4-methyl-hexanoyl-ACP  (cytosol)
   Genes: kb|g.84.peg.1491

98. 4-methyl-hexanoyl-ACP:malonyl-[acyl-carrier-protein] C-acyltransferase (decarboxylating), EC 2.3.1.0
   H+ + Malonyl-acyl-carrierprotein- + 4-methyl-hexanoyl-ACP => CO2 + ACP + 6-methyl-3-oxo-octanoyl-ACP  (cytosol)
   Genes: (kb|g.84.peg.1158 or kb|g.84.peg.1369) and (kb|g.84.peg.1895)

99. 6-methyl-3-oxo-octanoyl-ACP:NADP+ oxidoreductase, EC 1.1.1.0
   H+ + NADPH + 6-methyl-3-oxo-octanoyl-ACP <=> NADP + 6-methyl-3-hydroxy-octanoyl-ACP  (cytosol)
   Genes: kb|g.84.peg.1331 or kb|g.84.peg.302 or kb|g.84.peg.1899

100. 6-methyl-3-hydroxy-octanoyl-ACP hydro-lyase, EC 4.2.1.0
   6-methyl-3-hydroxy-octanoyl-ACP => H2O + 6-methyl-trans-oct-2-enoyl-ACP  (cytosol)
   Genes: unknown gene

101. 6-methyl-trans-oct-2-enoyl-ACP:NAD+ oxidoreductase (A-specific), EC 1.3.1.0
   H+ + NADH + 6-methyl-trans-oct-2-enoyl-ACP => NAD + 6-methyl-octanoyl-ACP  (cytosol)
   Genes: kb|g.84.peg.1491

102. 6-methyl-octanoyl-ACP:malonyl-[acyl-carrier-protein] C-acyltransferase (decarboxylating), EC 2.3.1.0
   H+ + Malonyl-acyl-carrierprotein- + 6-methyl-octanoyl-ACP => CO2 + ACP + 8-methyl-3-oxo-decanoyl-ACP  (cytosol)
   Genes: (kb|g.84.peg.1158 or kb|g.84.peg.1369) and (kb|g.84.peg.1895)

103. 8-methyl-3-oxo-decanoyl-ACP:NADP+ oxidoreductase, EC 1.1.1.0
   H+ + NADPH + 8-methyl-3-oxo-decanoyl-ACP <=> NADP + 8-methyl-3-hydroxy-decanoyl-ACP  (cytosol)
   Genes: kb|g.84.peg.1331 or kb|g.84.peg.302 or kb|g.84.peg.1899

104. 8-methyl-3-hydroxy-decanoyl-ACP hydro-lyase, EC 4.2.1.0
   8-methyl-3-hydroxy-decanoyl-ACP => H2O + 8-methyl-trans-dec-2-enoyl-ACP  (cytosol)
   Genes: unknown gene

105. 8-methyl-trans-dec-2-enoyl-ACP:NAD+ oxidoreductase (A-specific), EC 1.3.1.0
   H+ + NADH + 8-methyl-trans-dec-2-enoyl-ACP => NAD + 8-methyl-decanoyl-ACP  (cytosol)
   Genes: kb|g.84.peg.1491

106. 8-methyl-decanoyl-ACP:malonyl-[acyl-carrier-protein] C-acyltransferase (decarboxylating), EC 2.3.1.0
   H+ + Malonyl-acyl-carrierprotein- + 8-methyl-decanoyl-ACP => CO2 + ACP + 10-methyl-3-oxo-dodecanoyl-ACP  (cytosol)
   Genes: (kb|g.84.peg.1158 or kb|g.84.peg.1369) and (kb|g.84.peg.1895)

107. 10-methyl-3-oxo-dodecanoyl-ACP:NADP+ oxidoreductase, EC 1.1.1.0
   H+ + NADPH + 10-methyl-3-oxo-dodecanoyl-ACP <=> NADP + 10-methyl-3-hydroxy-dodecanoyl-ACP  (cytosol)
   Genes: kb|g.84.peg.1331 or kb|g.84.peg.302 or kb|g.84.peg.1899

108. 10-methyl-3-hydroxy-dodecanoyl-ACP hydro-lyase, EC 4.2.1.0
   10-methyl-3-hydroxy-dodecanoyl-ACP => H2O + 10-methyl-trans-dodec-2-enoyl-ACP  (cytosol)
   Genes: unknown gene

109. 10-methyl-trans-dodec-2-enoyl-ACP:NAD+ oxidoreductase (A-specific), EC 1.3.1.0
   H+ + NADH + 10-methyl-trans-dodec-2-enoyl-ACP => NAD + 10-methyl-dodecanoyl-ACP  (cytosol)
   Genes: kb|g.84.peg.1491

110. 10-methyl-dodecanoyl-ACP:malonyl-[acyl-carrier-protein] C-acyltransferase (decarboxylating), EC 2.3.1.0
   H+ + Malonyl-acyl-carrierprotein- + 10-methyl-dodecanoyl-ACP => CO2 + ACP + 12-methyl-3-oxo-tetra-decanoyl-ACP  (cytosol)
   Genes: (kb|g.84.peg.1158 or kb|g.84.peg.1369) and (kb|g.84.peg.1895)

111. 12-methyl-3-oxo-tetra-decanoyl-ACP:NADP+ oxidoreductase, EC 1.1.1.0
   H+ + NADPH + 12-methyl-3-oxo-tetra-decanoyl-ACP <=> NADP + 12-methyl-3-hydroxy-tetra-decanoyl-ACP  (cytosol)
   Genes: kb|g.84.peg.1331 or kb|g.84.peg.302 or kb|g.84.peg.1899

112. 12-methyl-3-hydroxy-tetra-decanoyl-ACP hydro-lyase, EC 4.2.1.0
   12-methyl-3-hydroxy-tetra-decanoyl-ACP => H2O + 12-methyl-trans-tetra-dec-2-enoyl-ACP  (cytosol)
   Genes: unknown gene

113. 12-methyl-trans-tetra-dec-2-enoyl-ACP:NAD+ oxidoreductase (A-specific), EC 1.3.1.0
   H+ + NADH + 12-methyl-trans-tetra-dec-2-enoyl-ACP => NAD + 12-methyl-tetra-decanoyl-ACP  (cytosol)
   Genes: kb|g.84.peg.1491

114. 12-methyl-tetra-decanoyl-ACP:malonyl-[acyl-carrier-protein] C-acyltransferase (decarboxylating), EC 2.3.1.0
   H+ + Malonyl-acyl-carrierprotein- + 12-methyl-tetra-decanoyl-ACP => CO2 + ACP + 14-methyl-3-oxo-hexa-decanoyl-ACP  (cytosol)
   Genes: (kb|g.84.peg.1158 or kb|g.84.peg.1369) and (kb|g.84.peg.1895)

115. 14-methyl-3-oxo-hexa-decanoyl-ACP:NADP+ oxidoreductase, EC 1.1.1.0
   H+ + NADPH + 14-methyl-3-oxo-hexa-decanoyl-ACP <=> NADP + 14-methyl-3-hydroxy-hexa-decanoyl-ACP  (cytosol)
   Genes: kb|g.84.peg.1331 or kb|g.84.peg.302 or kb|g.84.peg.1899

116. 14-methyl-3-hydroxy-hexa-decanoyl-ACP hydro-lyase, EC 4.2.1.0
   14-methyl-3-hydroxy-hexa-decanoyl-ACP => H2O + 14-methyl-trans-hexa-dec-2-enoyl-ACP  (cytosol)
   Genes: unknown gene

117. 14-methyl-trans-hexa-dec-2-enoyl-ACP:NAD+ oxidoreductase (A-specific), EC 1.3.1.0
   H+ + NADH + 14-methyl-trans-hexa-dec-2-enoyl-ACP => NAD + 14-methyl-hexa-decanoyl-ACP  (cytosol)
   Genes: kb|g.84.peg.1491

118. 5-methyl-3-oxo-hexanoyl-ACP:NADP+ oxidoreductase, EC 1.1.1.0
   H+ + NADPH + 5-methyl-3-oxo-hexanoyl-ACP <=> NADP + 5-methyl-3-hydroxy-hexanoyl-ACP  (cytosol)
   Genes: kb|g.84.peg.1331 or kb|g.84.peg.302 or kb|g.84.peg.1899

119. 5-methyl-3-hydroxy-hexanoyl-ACP hydro-lyase, EC 4.2.1.0
   5-methyl-3-hydroxy-hexanoyl-ACP => H2O + 5-methyl-trans-hex-2-enoyl-ACP  (cytosol)
   Genes: unknown gene

120. 5-methyl-trans-hex-2-enoyl-ACP:NAD+ oxidoreductase (A-specific), EC 1.3.1.0
   H+ + NADH + 5-methyl-trans-hex-2-enoyl-ACP => NAD + 5-methyl-hexanoyl-ACP  (cytosol)
   Genes: kb|g.84.peg.1491

121. 5-methyl-hexanoyl-ACP:malonyl-[acyl-carrier-protein] C-acyltransferase (decarboxylating), EC 2.3.1.0
   H+ + Malonyl-acyl-carrierprotein- + 5-methyl-hexanoyl-ACP => CO2 + ACP + 7-methyl-3-oxo-octanoyl-ACP  (cytosol)
   Genes: (kb|g.84.peg.1158 or kb|g.84.peg.1369) and (kb|g.84.peg.1895)